modelPP_Inulinase (edkerk/pcSecYeastSpecies): Reactions with no subsystem (part 115 of 128)
Organism: Komagataella phaffii GS115
18092 reactions and 849 genes.

17048. PAS_chr4_0606_OG_M1_COPII_TransM_ERGL1B_sec_Sec12p_Sar1p_Shl23p_Lst1p_Bet1p_Bos1p_complex Pre budding complex forming for soluble proteins (PAS_chr4_0606_COPII_TransM_ERGL1B_sec_Sec12p_Sar1p_Shl23p_Lst1p_Bet1p_Bos1p_complex)
   H2O + GTP + PAS_chr4_0606_OG_M1 → Phosphate + H+ + GDP + PAS_chr4_0606_OG_M1_COP_coated  (endoplasmic reticulum)

17049. PAS_chr4_0650 folding into c (PAS_chr4_0650_folding_c)
   PAS_chr4_0650_peptide → PAS_chr4_0650_folding  (cytoplasm)

17050. PAS_chr4_0650 Misfolding (PAS_chr4_0650_misfold_c)
   PAS_chr4_0650_folding → PAS_chr4_0650_misfolding  (cytoplasm)

17051. PAS_chr4_0650 Misfolding (PAS_chr4_0650_degradation_misfolding_c)
   PAS_chr4_0650_misfolding → PAS_chr4_0650_subunit  (cytoplasm)

17052. r_PAS_chr4_0650_subunit_degradation
   196 H2O + 196 ATP + PAS_chr4_0650_subunit → 196 H+ + 196 Phosphate + 5 L-Glutamine + 12 L-Glutamate + 196 ADP + 2 L-Methionine + 19 L-Serine + 6 L-Alanine + 6 L-Aspartate + 7 Glycine + 7 L-Asparagine + 8 L-Arginine + 3 L-Tryptophan + 4 L-Phenylalanine + 21 L-Lysine + 2 L-Tyrosine + 12 L-Threonine + 10 L-Leucine + 3 L-Histidine + 9 L-Valine + 5 L-Proline + 11 L-Isoleucine  (cytoplasm)

17053. PAS_chr4_0695 folding into c (PAS_chr4_0695_folding_c)
   PAS_chr4_0695_peptide → PAS_chr4_0695_folding  (cytoplasm)

17054. PAS_chr4_0695 Misfolding (PAS_chr4_0695_misfold_c)
   PAS_chr4_0695_folding → PAS_chr4_0695_misfolding  (cytoplasm)

17055. PAS_chr4_0695 Misfolding (PAS_chr4_0695_degradation_misfolding_c)
   PAS_chr4_0695_misfolding → PAS_chr4_0695_subunit  (cytoplasm)

17056. r_PAS_chr4_0695_subunit_degradation
   807 H2O + 807 ATP + PAS_chr4_0695_subunit → 807 H+ + 807 Phosphate + 24 L-Glutamine + 42 L-Glutamate + 807 ADP + 14 L-Methionine + 51 L-Serine + 22 L-Alanine + 41 L-Aspartate + 19 Glycine + 49 L-Asparagine + 29 L-Arginine + 4 L-Tryptophan + 31 L-Phenylalanine + 53 L-Lysine + 25 L-Tyrosine + 35 L-Threonine + 8 L-Cysteine + 63 L-Leucine + 9 L-Histidine + 28 L-Valine + 18 L-Proline + 57 L-Isoleucine  (cytoplasm)

17057. PAS_chr4_0746 folding into c (PAS_chr4_0746_folding_c)
   PAS_chr4_0746_peptide → PAS_chr4_0746_folding  (cytoplasm)

17058. PAS_chr4_0746 Misfolding (PAS_chr4_0746_misfold_c)
   PAS_chr4_0746_folding → PAS_chr4_0746_misfolding  (cytoplasm)

17059. PAS_chr4_0746 Misfolding (PAS_chr4_0746_degradation_misfolding_c)
   PAS_chr4_0746_misfolding → PAS_chr4_0746_subunit  (cytoplasm)

17060. r_PAS_chr4_0746_subunit_degradation
   885 H2O + 885 ATP + PAS_chr4_0746_subunit → 885 H+ + 885 Phosphate + 31 L-Glutamine + 38 L-Glutamate + 885 ADP + 9 L-Methionine + 97 L-Serine + 43 L-Alanine + 36 L-Aspartate + 18 Glycine + 62 L-Asparagine + 26 L-Arginine + 7 L-Tryptophan + 22 L-Phenylalanine + 59 L-Lysine + 12 L-Tyrosine + 37 L-Threonine + 4 L-Cysteine + 60 L-Leucine + 13 L-Histidine + 36 L-Valine + 42 L-Proline + 30 L-Isoleucine  (cytoplasm)

17061. PAS_chr4_0775_Post_translation_PSTA_sec_RAC_complex
   PAS_chr4_0775_peptide → PAS_chr4_0775_translocate_1  (cytoplasm)

17062. PAS_chr4_0775_Post_translation_PSTA_sec_Ssa1_Ydj1_Snl1_complex
   H2O + ATP + PAS_chr4_0775_translocate_1 → H+ + Phosphate + ADP + PAS_chr4_0775_translocate_2  (cytoplasm)

17063. PAS_chr4_0775_Post_translation_PSTA_sec_SEC61SEC63C_complex
   PAS_chr4_0775_translocate_2 → PAS_chr4_0775_translocate_3  (cytoplasm)

17064. PAS_chr4_0798 folding into c (PAS_chr4_0798_folding_c)
   PAS_chr4_0798_peptide → PAS_chr4_0798_folding  (cytoplasm)

17065. PAS_chr4_0798 Misfolding (PAS_chr4_0798_misfold_c)
   PAS_chr4_0798_folding → PAS_chr4_0798_misfolding  (cytoplasm)

17066. PAS_chr4_0798 Misfolding (PAS_chr4_0798_degradation_misfolding_c)
   PAS_chr4_0798_misfolding → PAS_chr4_0798_subunit  (cytoplasm)

17067. r_PAS_chr4_0798_subunit_degradation
   1232 H2O + 1232 ATP + PAS_chr4_0798_subunit → 1232 H+ + 1232 Phosphate + 35 L-Glutamine + 76 L-Glutamate + 1232 ADP + 16 L-Methionine + 71 L-Serine + 75 L-Alanine + 58 L-Aspartate + 39 Glycine + 49 L-Asparagine + 38 L-Arginine + 5 L-Tryptophan + 37 L-Phenylalanine + 73 L-Lysine + 26 L-Tyrosine + 50 L-Threonine + 10 L-Cysteine + 115 L-Leucine + 16 L-Histidine + 65 L-Valine + 22 L-Proline + 73 L-Isoleucine  (cytoplasm)

17068. PAS_chr4_0844_Post_translation_PSTA_sec_RAC_complex
   PAS_chr4_0844_peptide → PAS_chr4_0844_translocate_1  (cytoplasm)

17069. PAS_chr4_0844_Post_translation_PSTA_sec_Ssa1_Ydj1_Snl1_complex
   H2O + ATP + PAS_chr4_0844_translocate_1 → H+ + Phosphate + ADP + PAS_chr4_0844_translocate_2  (cytoplasm)

17070. PAS_chr4_0844_Post_translation_PSTA_sec_SEC61SEC63C_complex
   PAS_chr4_0844_translocate_2 → PAS_chr4_0844_translocate_3  (cytoplasm)

17071. PAS_chr4_0852 folding into c (PAS_chr4_0852_folding_c)
   PAS_chr4_0852_peptide → PAS_chr4_0852_folding  (cytoplasm)

17072. PAS_chr4_0852 Misfolding (PAS_chr4_0852_misfold_c)
   PAS_chr4_0852_folding → PAS_chr4_0852_misfolding  (cytoplasm)

17073. PAS_chr4_0852 Misfolding (PAS_chr4_0852_degradation_misfolding_c)
   PAS_chr4_0852_misfolding → PAS_chr4_0852_subunit  (cytoplasm)

17074. r_PAS_chr4_0852_subunit_degradation
   590 H2O + 590 ATP + PAS_chr4_0852_subunit → 590 H+ + 590 Phosphate + 17 L-Glutamine + 25 L-Glutamate + 590 ADP + 11 L-Methionine + 30 L-Serine + 14 L-Alanine + 28 L-Aspartate + 20 Glycine + 25 L-Asparagine + 22 L-Arginine + 3 L-Tryptophan + 20 L-Phenylalanine + 39 L-Lysine + 20 L-Tyrosine + 24 L-Threonine + 4 L-Cysteine + 54 L-Leucine + 5 L-Histidine + 30 L-Valine + 24 L-Proline + 40 L-Isoleucine  (cytoplasm)

17075. r_AT250_GQ_6800866_peptide_translation
   678 H2O + 339 ATP + 339 GTP + 11 L-Tyrosyl-tRNA(Tyr) + 7 L-Alanyl-tRNA(Ala) + 11 L-Arginyl-tRNA(Arg) + 11 L-Asparaginyl-tRNA(Asn) + 2 L-Cysteinyl-tRNA(Cys) + 10 L-Glutaminyl-tRNA(Gln) + 5 Glycyl-tRNA(Gly) + 2 L-Histidyl-tRNA(His) + 15 L-Isoleucyl-tRNA(Ile) + 16 L-Leucyl-tRNA(Leu) + 10 L-Lysine-tRNA (Lys) + 8 L-Methionyl-tRNA (Met) + 11 L-Phenylalanyl-tRNA(Phe) + 8 L-Prolyl-tRNA(Pro) + 9 L-Seryl-tRNA(Ser) + 8 L-Threonyl-tRNA(Thr) + 2 L-Tryptophanyl-tRNA(Trp) + 7 L-Valyl-tRNA(Val) + 10 L-Aspartyl-tRNA(Asp) + 6 L-Glutamyl-tRNA(Glu) → 678 H+ + 678 Phosphate + 339 ADP + 339 GDP + 11 tRNA(Tyr) + 7 tRNA(Ala) + 11 tRNA(Arg) + 11 tRNA(Asn) + 2 tRNA(Cys) + 10 tRNA(Gln) + 5 tRNA(Gly) + 2 tRNA(His) + 15 tRNA(Ile) + 16 tRNA(Leu) + 10 tRNA(Lys) + 8 tRNA(Met) + 11 tRNA(Phe) + 8 tRNA(Pro) + 9 tRNA(Ser) + 8 tRNA(Thr) + 2 tRNA(Trp) + 7 tRNA(Val) + 10 tRNA(Asp) + 6 tRNA (Glu) + AT250_GQ_6800866_peptide  (cytoplasm)

17076. r_AT250_GQ_6801396_peptide_translation
   2286 H2O + 1143 ATP + 1143 GTP + 21 L-Tyrosyl-tRNA(Tyr) + 26 L-Alanyl-tRNA(Ala) + 18 L-Arginyl-tRNA(Arg) + 24 L-Asparaginyl-tRNA(Asn) + 13 L-Cysteinyl-tRNA(Cys) + 30 L-Glutaminyl-tRNA(Gln) + 34 Glycyl-tRNA(Gly) + 16 L-Histidyl-tRNA(His) + 32 L-Isoleucyl-tRNA(Ile) + 54 L-Leucyl-tRNA(Leu) + 38 L-Lysine-tRNA (Lys) + 7 L-Methionyl-tRNA (Met) + 26 L-Phenylalanyl-tRNA(Phe) + 26 L-Prolyl-tRNA(Pro) + 62 L-Seryl-tRNA(Ser) + 32 L-Threonyl-tRNA(Thr) + 6 L-Tryptophanyl-tRNA(Trp) + 36 L-Valyl-tRNA(Val) + 31 L-Aspartyl-tRNA(Asp) + 39 L-Glutamyl-tRNA(Glu) → 2286 H+ + 2286 Phosphate + 1143 ADP + 1143 GDP + 21 tRNA(Tyr) + 26 tRNA(Ala) + 18 tRNA(Arg) + 24 tRNA(Asn) + 13 tRNA(Cys) + 30 tRNA(Gln) + 34 tRNA(Gly) + 16 tRNA(His) + 32 tRNA(Ile) + 54 tRNA(Leu) + 38 tRNA(Lys) + 7 tRNA(Met) + 26 tRNA(Phe) + 26 tRNA(Pro) + 62 tRNA(Ser) + 32 tRNA(Thr) + 6 tRNA(Trp) + 36 tRNA(Val) + 31 tRNA(Asp) + 39 tRNA (Glu) + AT250_GQ_6801396_peptide  (cytoplasm)

17077. r_AT250_GQ_6804378_peptide_translation
   10206 H2O + 5103 ATP + 5103 GTP + 65 L-Tyrosyl-tRNA(Tyr) + 179 L-Alanyl-tRNA(Ala) + 85 L-Arginyl-tRNA(Arg) + 182 L-Asparaginyl-tRNA(Asn) + 2 L-Cysteinyl-tRNA(Cys) + 253 L-Glutaminyl-tRNA(Gln) + 112 Glycyl-tRNA(Gly) + 76 L-Histidyl-tRNA(His) + 91 L-Isoleucyl-tRNA(Ile) + 148 L-Leucyl-tRNA(Leu) + 115 L-Lysine-tRNA (Lys) + 30 L-Methionyl-tRNA (Met) + 67 L-Phenylalanyl-tRNA(Phe) + 259 L-Prolyl-tRNA(Pro) + 274 L-Seryl-tRNA(Ser) + 157 L-Threonyl-tRNA(Thr) + 22 L-Tryptophanyl-tRNA(Trp) + 150 L-Valyl-tRNA(Val) + 135 L-Aspartyl-tRNA(Asp) + 149 L-Glutamyl-tRNA(Glu) → 10206 H+ + 10206 Phosphate + 5103 ADP + 5103 GDP + 65 tRNA(Tyr) + 179 tRNA(Ala) + 85 tRNA(Arg) + 182 tRNA(Asn) + 2 tRNA(Cys) + 253 tRNA(Gln) + 112 tRNA(Gly) + 76 tRNA(His) + 91 tRNA(Ile) + 148 tRNA(Leu) + 115 tRNA(Lys) + 30 tRNA(Met) + 67 tRNA(Phe) + 259 tRNA(Pro) + 274 tRNA(Ser) + 157 tRNA(Thr) + 22 tRNA(Trp) + 150 tRNA(Val) + 135 tRNA(Asp) + 149 tRNA (Glu) + AT250_GQ_6804378_peptide  (cytoplasm)

17078. r_AT250_GQ_6805290_peptide_translation
   3374 H2O + 1687 ATP + 1687 GTP + 31 L-Tyrosyl-tRNA(Tyr) + 37 L-Alanyl-tRNA(Ala) + 18 L-Arginyl-tRNA(Arg) + 54 L-Asparaginyl-tRNA(Asn) + 13 L-Cysteinyl-tRNA(Cys) + 30 L-Glutaminyl-tRNA(Gln) + 45 Glycyl-tRNA(Gly) + 21 L-Histidyl-tRNA(His) + 57 L-Isoleucyl-tRNA(Ile) + 124 L-Leucyl-tRNA(Leu) + 39 L-Lysine-tRNA (Lys) + 18 L-Methionyl-tRNA (Met) + 67 L-Phenylalanyl-tRNA(Phe) + 27 L-Prolyl-tRNA(Pro) + 86 L-Seryl-tRNA(Ser) + 40 L-Threonyl-tRNA(Thr) + 14 L-Tryptophanyl-tRNA(Trp) + 51 L-Valyl-tRNA(Val) + 39 L-Aspartyl-tRNA(Asp) + 32 L-Glutamyl-tRNA(Glu) → 3374 H+ + 3374 Phosphate + 1687 ADP + 1687 GDP + 31 tRNA(Tyr) + 37 tRNA(Ala) + 18 tRNA(Arg) + 54 tRNA(Asn) + 13 tRNA(Cys) + 30 tRNA(Gln) + 45 tRNA(Gly) + 21 tRNA(His) + 57 tRNA(Ile) + 124 tRNA(Leu) + 39 tRNA(Lys) + 18 tRNA(Met) + 67 tRNA(Phe) + 27 tRNA(Pro) + 86 tRNA(Ser) + 40 tRNA(Thr) + 14 tRNA(Trp) + 51 tRNA(Val) + 39 tRNA(Asp) + 32 tRNA (Glu) + AT250_GQ_6805290_peptide  (cytoplasm)

17079. r_PAS_FragB_0027_peptide_translation
   3606 H2O + 1803 ATP + 1803 GTP + 26 L-Tyrosyl-tRNA(Tyr) + 40 L-Alanyl-tRNA(Ala) + 32 L-Arginyl-tRNA(Arg) + 43 L-Asparaginyl-tRNA(Asn) + 11 L-Cysteinyl-tRNA(Cys) + 31 L-Glutaminyl-tRNA(Gln) + 34 Glycyl-tRNA(Gly) + 11 L-Histidyl-tRNA(His) + 61 L-Isoleucyl-tRNA(Ile) + 111 L-Leucyl-tRNA(Leu) + 78 L-Lysine-tRNA (Lys) + 24 L-Methionyl-tRNA (Met) + 38 L-Phenylalanyl-tRNA(Phe) + 32 L-Prolyl-tRNA(Pro) + 86 L-Seryl-tRNA(Ser) + 40 L-Threonyl-tRNA(Thr) + 7 L-Tryptophanyl-tRNA(Trp) + 56 L-Valyl-tRNA(Val) + 64 L-Aspartyl-tRNA(Asp) + 76 L-Glutamyl-tRNA(Glu) → 3606 H+ + 3606 Phosphate + 1803 ADP + 1803 GDP + 26 tRNA(Tyr) + 40 tRNA(Ala) + 32 tRNA(Arg) + 43 tRNA(Asn) + 11 tRNA(Cys) + 31 tRNA(Gln) + 34 tRNA(Gly) + 11 tRNA(His) + 61 tRNA(Ile) + 111 tRNA(Leu) + 78 tRNA(Lys) + 24 tRNA(Met) + 38 tRNA(Phe) + 32 tRNA(Pro) + 86 tRNA(Ser) + 40 tRNA(Thr) + 7 tRNA(Trp) + 56 tRNA(Val) + 64 tRNA(Asp) + 76 tRNA (Glu) + PAS_FragB_0027_peptide  (cytoplasm)

17080. r_PAS_FragB_0049_peptide_translation
   2994 H2O + 1497 ATP + 1497 GTP + 35 L-Tyrosyl-tRNA(Tyr) + 41 L-Alanyl-tRNA(Ala) + 33 L-Arginyl-tRNA(Arg) + 35 L-Asparaginyl-tRNA(Asn) + 9 L-Cysteinyl-tRNA(Cys) + 50 L-Glutaminyl-tRNA(Gln) + 25 Glycyl-tRNA(Gly) + 25 L-Histidyl-tRNA(His) + 41 L-Isoleucyl-tRNA(Ile) + 51 L-Leucyl-tRNA(Leu) + 39 L-Lysine-tRNA (Lys) + 12 L-Methionyl-tRNA (Met) + 17 L-Phenylalanyl-tRNA(Phe) + 76 L-Prolyl-tRNA(Pro) + 82 L-Seryl-tRNA(Ser) + 37 L-Threonyl-tRNA(Thr) + 4 L-Tryptophanyl-tRNA(Trp) + 39 L-Valyl-tRNA(Val) + 47 L-Aspartyl-tRNA(Asp) + 50 L-Glutamyl-tRNA(Glu) → 2994 H+ + 2994 Phosphate + 1497 ADP + 1497 GDP + 35 tRNA(Tyr) + 41 tRNA(Ala) + 33 tRNA(Arg) + 35 tRNA(Asn) + 9 tRNA(Cys) + 50 tRNA(Gln) + 25 tRNA(Gly) + 25 tRNA(His) + 41 tRNA(Ile) + 51 tRNA(Leu) + 39 tRNA(Lys) + 12 tRNA(Met) + 17 tRNA(Phe) + 76 tRNA(Pro) + 82 tRNA(Ser) + 37 tRNA(Thr) + 4 tRNA(Trp) + 39 tRNA(Val) + 47 tRNA(Asp) + 50 tRNA (Glu) + PAS_FragB_0049_peptide  (cytoplasm)

17081. r_PAS_FragB_0071_peptide_translation
   2358 H2O + 1179 ATP + 1179 GTP + 17 L-Tyrosyl-tRNA(Tyr) + 46 L-Alanyl-tRNA(Ala) + 24 L-Arginyl-tRNA(Arg) + 24 L-Asparaginyl-tRNA(Asn) + 6 L-Cysteinyl-tRNA(Cys) + 16 L-Glutaminyl-tRNA(Gln) + 36 Glycyl-tRNA(Gly) + 15 L-Histidyl-tRNA(His) + 45 L-Isoleucyl-tRNA(Ile) + 73 L-Leucyl-tRNA(Leu) + 18 L-Lysine-tRNA (Lys) + 12 L-Methionyl-tRNA (Met) + 39 L-Phenylalanyl-tRNA(Phe) + 19 L-Prolyl-tRNA(Pro) + 56 L-Seryl-tRNA(Ser) + 34 L-Threonyl-tRNA(Thr) + 15 L-Tryptophanyl-tRNA(Trp) + 44 L-Valyl-tRNA(Val) + 18 L-Aspartyl-tRNA(Asp) + 32 L-Glutamyl-tRNA(Glu) → 2358 H+ + 2358 Phosphate + 1179 ADP + 1179 GDP + 17 tRNA(Tyr) + 46 tRNA(Ala) + 24 tRNA(Arg) + 24 tRNA(Asn) + 6 tRNA(Cys) + 16 tRNA(Gln) + 36 tRNA(Gly) + 15 tRNA(His) + 45 tRNA(Ile) + 73 tRNA(Leu) + 18 tRNA(Lys) + 12 tRNA(Met) + 39 tRNA(Phe) + 19 tRNA(Pro) + 56 tRNA(Ser) + 34 tRNA(Thr) + 15 tRNA(Trp) + 44 tRNA(Val) + 18 tRNA(Asp) + 32 tRNA (Glu) + PAS_FragB_0071_peptide  (cytoplasm)

17082. r_PAS_chr1-1_0011_peptide_translation
   2114 H2O + 1057 ATP + 1057 GTP + 21 L-Tyrosyl-tRNA(Tyr) + 21 L-Alanyl-tRNA(Ala) + 16 L-Arginyl-tRNA(Arg) + 38 L-Asparaginyl-tRNA(Asn) + 12 L-Cysteinyl-tRNA(Cys) + 27 L-Glutaminyl-tRNA(Gln) + 27 Glycyl-tRNA(Gly) + 11 L-Histidyl-tRNA(His) + 35 L-Isoleucyl-tRNA(Ile) + 59 L-Leucyl-tRNA(Leu) + 38 L-Lysine-tRNA (Lys) + 4 L-Methionyl-tRNA (Met) + 25 L-Phenylalanyl-tRNA(Phe) + 19 L-Prolyl-tRNA(Pro) + 38 L-Seryl-tRNA(Ser) + 22 L-Threonyl-tRNA(Thr) + 7 L-Tryptophanyl-tRNA(Trp) + 31 L-Valyl-tRNA(Val) + 42 L-Aspartyl-tRNA(Asp) + 35 L-Glutamyl-tRNA(Glu) → 2114 H+ + 2114 Phosphate + 1057 ADP + 1057 GDP + 21 tRNA(Tyr) + 21 tRNA(Ala) + 16 tRNA(Arg) + 38 tRNA(Asn) + 12 tRNA(Cys) + 27 tRNA(Gln) + 27 tRNA(Gly) + 11 tRNA(His) + 35 tRNA(Ile) + 59 tRNA(Leu) + 38 tRNA(Lys) + 4 tRNA(Met) + 25 tRNA(Phe) + 19 tRNA(Pro) + 38 tRNA(Ser) + 22 tRNA(Thr) + 7 tRNA(Trp) + 31 tRNA(Val) + 42 tRNA(Asp) + 35 tRNA (Glu) + PAS_chr1-1_0011_peptide  (cytoplasm)

17083. r_PAS_chr1-1_0023_peptide_translation
   262 H2O + 131 ATP + 131 GTP + 3 L-Tyrosyl-tRNA(Tyr) + L-Alanyl-tRNA(Ala) + 2 L-Arginyl-tRNA(Arg) + L-Cysteinyl-tRNA(Cys) + 2 L-Glutaminyl-tRNA(Gln) + 5 Glycyl-tRNA(Gly) + L-Histidyl-tRNA(His) + 6 L-Isoleucyl-tRNA(Ile) + 5 L-Leucyl-tRNA(Leu) + 8 L-Lysine-tRNA (Lys) + 4 L-Methionyl-tRNA (Met) + 3 L-Phenylalanyl-tRNA(Phe) + 3 L-Prolyl-tRNA(Pro) + 4 L-Seryl-tRNA(Ser) + 2 L-Threonyl-tRNA(Thr) + 11 L-Valyl-tRNA(Val) + L-Aspartyl-tRNA(Asp) + 3 L-Glutamyl-tRNA(Glu) → 262 H+ + 262 Phosphate + 131 ADP + 131 GDP + 3 tRNA(Tyr) + tRNA(Ala) + 2 tRNA(Arg) + tRNA(Cys) + 2 tRNA(Gln) + 5 tRNA(Gly) + tRNA(His) + 6 tRNA(Ile) + 5 tRNA(Leu) + 8 tRNA(Lys) + 4 tRNA(Met) + 3 tRNA(Phe) + 3 tRNA(Pro) + 4 tRNA(Ser) + 2 tRNA(Thr) + 11 tRNA(Val) + tRNA(Asp) + 3 tRNA (Glu) + PAS_chr1-1_0023_peptide  (cytoplasm)

17084. r_PAS_chr1-1_0035_peptide_translation
   2822 H2O + 1411 ATP + 1411 GTP + 20 L-Tyrosyl-tRNA(Tyr) + 32 L-Alanyl-tRNA(Ala) + 33 L-Arginyl-tRNA(Arg) + 52 L-Asparaginyl-tRNA(Asn) + 4 L-Cysteinyl-tRNA(Cys) + 44 L-Glutaminyl-tRNA(Gln) + 24 Glycyl-tRNA(Gly) + 19 L-Histidyl-tRNA(His) + 43 L-Isoleucyl-tRNA(Ile) + 70 L-Leucyl-tRNA(Leu) + 32 L-Lysine-tRNA (Lys) + 6 L-Methionyl-tRNA (Met) + 28 L-Phenylalanyl-tRNA(Phe) + 45 L-Prolyl-tRNA(Pro) + 82 L-Seryl-tRNA(Ser) + 31 L-Threonyl-tRNA(Thr) + 2 L-Tryptophanyl-tRNA(Trp) + 51 L-Valyl-tRNA(Val) + 34 L-Aspartyl-tRNA(Asp) + 53 L-Glutamyl-tRNA(Glu) → 2822 H+ + 2822 Phosphate + 1411 ADP + 1411 GDP + 20 tRNA(Tyr) + 32 tRNA(Ala) + 33 tRNA(Arg) + 52 tRNA(Asn) + 4 tRNA(Cys) + 44 tRNA(Gln) + 24 tRNA(Gly) + 19 tRNA(His) + 43 tRNA(Ile) + 70 tRNA(Leu) + 32 tRNA(Lys) + 6 tRNA(Met) + 28 tRNA(Phe) + 45 tRNA(Pro) + 82 tRNA(Ser) + 31 tRNA(Thr) + 2 tRNA(Trp) + 51 tRNA(Val) + 34 tRNA(Asp) + 53 tRNA (Glu) + PAS_chr1-1_0035_peptide  (cytoplasm)

17085. r_PAS_chr1-1_0036_peptide_translation
   2130 H2O + 1065 ATP + 1065 GTP + 12 L-Tyrosyl-tRNA(Tyr) + 47 L-Alanyl-tRNA(Ala) + 21 L-Arginyl-tRNA(Arg) + 22 L-Asparaginyl-tRNA(Asn) + 2 L-Cysteinyl-tRNA(Cys) + 18 L-Glutaminyl-tRNA(Gln) + 36 Glycyl-tRNA(Gly) + 8 L-Histidyl-tRNA(His) + 40 L-Isoleucyl-tRNA(Ile) + 44 L-Leucyl-tRNA(Leu) + 35 L-Lysine-tRNA (Lys) + 3 L-Methionyl-tRNA (Met) + 23 L-Phenylalanyl-tRNA(Phe) + 19 L-Prolyl-tRNA(Pro) + 38 L-Seryl-tRNA(Ser) + 35 L-Threonyl-tRNA(Thr) + 46 L-Valyl-tRNA(Val) + 33 L-Aspartyl-tRNA(Asp) + 50 L-Glutamyl-tRNA(Glu) → 2130 H+ + 2130 Phosphate + 1065 ADP + 1065 GDP + 12 tRNA(Tyr) + 47 tRNA(Ala) + 21 tRNA(Arg) + 22 tRNA(Asn) + 2 tRNA(Cys) + 18 tRNA(Gln) + 36 tRNA(Gly) + 8 tRNA(His) + 40 tRNA(Ile) + 44 tRNA(Leu) + 35 tRNA(Lys) + 3 tRNA(Met) + 23 tRNA(Phe) + 19 tRNA(Pro) + 38 tRNA(Ser) + 35 tRNA(Thr) + 46 tRNA(Val) + 33 tRNA(Asp) + 50 tRNA (Glu) + PAS_chr1-1_0036_peptide  (cytoplasm)

17086. r_PAS_chr1-1_0048_peptide_translation
   2982 H2O + 1491 ATP + 1491 GTP + 26 L-Tyrosyl-tRNA(Tyr) + 52 L-Alanyl-tRNA(Ala) + 33 L-Arginyl-tRNA(Arg) + 24 L-Asparaginyl-tRNA(Asn) + 15 L-Cysteinyl-tRNA(Cys) + 47 L-Glutaminyl-tRNA(Gln) + 39 Glycyl-tRNA(Gly) + 15 L-Histidyl-tRNA(His) + 47 L-Isoleucyl-tRNA(Ile) + 80 L-Leucyl-tRNA(Leu) + 41 L-Lysine-tRNA (Lys) + 16 L-Methionyl-tRNA (Met) + 43 L-Phenylalanyl-tRNA(Phe) + 30 L-Prolyl-tRNA(Pro) + 61 L-Seryl-tRNA(Ser) + 45 L-Threonyl-tRNA(Thr) + 5 L-Tryptophanyl-tRNA(Trp) + 44 L-Valyl-tRNA(Val) + 40 L-Aspartyl-tRNA(Asp) + 42 L-Glutamyl-tRNA(Glu) → 2982 H+ + 2982 Phosphate + 1491 ADP + 1491 GDP + 26 tRNA(Tyr) + 52 tRNA(Ala) + 33 tRNA(Arg) + 24 tRNA(Asn) + 15 tRNA(Cys) + 47 tRNA(Gln) + 39 tRNA(Gly) + 15 tRNA(His) + 47 tRNA(Ile) + 80 tRNA(Leu) + 41 tRNA(Lys) + 16 tRNA(Met) + 43 tRNA(Phe) + 30 tRNA(Pro) + 61 tRNA(Ser) + 45 tRNA(Thr) + 5 tRNA(Trp) + 44 tRNA(Val) + 40 tRNA(Asp) + 42 tRNA (Glu) + PAS_chr1-1_0048_peptide  (cytoplasm)

17087. r_PAS_chr1-1_0084_peptide_translation
   2122 H2O + 1061 ATP + 1061 GTP + 15 L-Tyrosyl-tRNA(Tyr) + 21 L-Alanyl-tRNA(Ala) + 19 L-Arginyl-tRNA(Arg) + 19 L-Asparaginyl-tRNA(Asn) + 4 L-Cysteinyl-tRNA(Cys) + 29 L-Glutaminyl-tRNA(Gln) + 19 Glycyl-tRNA(Gly) + 14 L-Histidyl-tRNA(His) + 41 L-Isoleucyl-tRNA(Ile) + 55 L-Leucyl-tRNA(Leu) + 37 L-Lysine-tRNA (Lys) + 6 L-Methionyl-tRNA (Met) + 34 L-Phenylalanyl-tRNA(Phe) + 30 L-Prolyl-tRNA(Pro) + 45 L-Seryl-tRNA(Ser) + 26 L-Threonyl-tRNA(Thr) + 6 L-Tryptophanyl-tRNA(Trp) + 26 L-Valyl-tRNA(Val) + 35 L-Aspartyl-tRNA(Asp) + 49 L-Glutamyl-tRNA(Glu) → 2122 H+ + 2122 Phosphate + 1061 ADP + 1061 GDP + 15 tRNA(Tyr) + 21 tRNA(Ala) + 19 tRNA(Arg) + 19 tRNA(Asn) + 4 tRNA(Cys) + 29 tRNA(Gln) + 19 tRNA(Gly) + 14 tRNA(His) + 41 tRNA(Ile) + 55 tRNA(Leu) + 37 tRNA(Lys) + 6 tRNA(Met) + 34 tRNA(Phe) + 30 tRNA(Pro) + 45 tRNA(Ser) + 26 tRNA(Thr) + 6 tRNA(Trp) + 26 tRNA(Val) + 35 tRNA(Asp) + 49 tRNA (Glu) + PAS_chr1-1_0084_peptide  (cytoplasm)

17088. r_PAS_chr1-1_0123_peptide_translation
   3874 H2O + 1937 ATP + 1937 GTP + 43 L-Tyrosyl-tRNA(Tyr) + 65 L-Alanyl-tRNA(Ala) + 40 L-Arginyl-tRNA(Arg) + 32 L-Asparaginyl-tRNA(Asn) + 8 L-Cysteinyl-tRNA(Cys) + 23 L-Glutaminyl-tRNA(Gln) + 80 Glycyl-tRNA(Gly) + 26 L-Histidyl-tRNA(His) + 66 L-Isoleucyl-tRNA(Ile) + 118 L-Leucyl-tRNA(Leu) + 35 L-Lysine-tRNA (Lys) + 17 L-Methionyl-tRNA (Met) + 57 L-Phenylalanyl-tRNA(Phe) + 44 L-Prolyl-tRNA(Pro) + 75 L-Seryl-tRNA(Ser) + 57 L-Threonyl-tRNA(Thr) + 21 L-Tryptophanyl-tRNA(Trp) + 81 L-Valyl-tRNA(Val) + 42 L-Aspartyl-tRNA(Asp) + 38 L-Glutamyl-tRNA(Glu) → 3874 H+ + 3874 Phosphate + 1937 ADP + 1937 GDP + 43 tRNA(Tyr) + 65 tRNA(Ala) + 40 tRNA(Arg) + 32 tRNA(Asn) + 8 tRNA(Cys) + 23 tRNA(Gln) + 80 tRNA(Gly) + 26 tRNA(His) + 66 tRNA(Ile) + 118 tRNA(Leu) + 35 tRNA(Lys) + 17 tRNA(Met) + 57 tRNA(Phe) + 44 tRNA(Pro) + 75 tRNA(Ser) + 57 tRNA(Thr) + 21 tRNA(Trp) + 81 tRNA(Val) + 42 tRNA(Asp) + 38 tRNA (Glu) + PAS_chr1-1_0123_peptide  (cytoplasm)

17089. r_PAS_chr1-1_0150_peptide_translation
   2278 H2O + 1139 ATP + 1139 GTP + 19 L-Tyrosyl-tRNA(Tyr) + 14 L-Alanyl-tRNA(Ala) + 16 L-Arginyl-tRNA(Arg) + 53 L-Asparaginyl-tRNA(Asn) + 5 L-Cysteinyl-tRNA(Cys) + 27 L-Glutaminyl-tRNA(Gln) + 16 Glycyl-tRNA(Gly) + 12 L-Histidyl-tRNA(His) + 40 L-Isoleucyl-tRNA(Ile) + 80 L-Leucyl-tRNA(Leu) + 41 L-Lysine-tRNA (Lys) + 13 L-Methionyl-tRNA (Met) + 26 L-Phenylalanyl-tRNA(Phe) + 22 L-Prolyl-tRNA(Pro) + 46 L-Seryl-tRNA(Ser) + 29 L-Threonyl-tRNA(Thr) + 3 L-Tryptophanyl-tRNA(Trp) + 36 L-Valyl-tRNA(Val) + 35 L-Aspartyl-tRNA(Asp) + 36 L-Glutamyl-tRNA(Glu) → 2278 H+ + 2278 Phosphate + 1139 ADP + 1139 GDP + 19 tRNA(Tyr) + 14 tRNA(Ala) + 16 tRNA(Arg) + 53 tRNA(Asn) + 5 tRNA(Cys) + 27 tRNA(Gln) + 16 tRNA(Gly) + 12 tRNA(His) + 40 tRNA(Ile) + 80 tRNA(Leu) + 41 tRNA(Lys) + 13 tRNA(Met) + 26 tRNA(Phe) + 22 tRNA(Pro) + 46 tRNA(Ser) + 29 tRNA(Thr) + 3 tRNA(Trp) + 36 tRNA(Val) + 35 tRNA(Asp) + 36 tRNA (Glu) + PAS_chr1-1_0150_peptide  (cytoplasm)

17090. r_PAS_chr1-1_0180_peptide_translation
   766 H2O + 383 ATP + 383 GTP + 5 L-Tyrosyl-tRNA(Tyr) + 9 L-Alanyl-tRNA(Ala) + 10 L-Arginyl-tRNA(Arg) + 7 L-Asparaginyl-tRNA(Asn) + L-Cysteinyl-tRNA(Cys) + 7 L-Glutaminyl-tRNA(Gln) + 14 Glycyl-tRNA(Gly) + 5 L-Histidyl-tRNA(His) + 8 L-Isoleucyl-tRNA(Ile) + 29 L-Leucyl-tRNA(Leu) + 11 L-Lysine-tRNA (Lys) + 4 L-Methionyl-tRNA (Met) + 7 L-Phenylalanyl-tRNA(Phe) + 6 L-Prolyl-tRNA(Pro) + 9 L-Seryl-tRNA(Ser) + 12 L-Threonyl-tRNA(Thr) + 6 L-Tryptophanyl-tRNA(Trp) + 15 L-Valyl-tRNA(Val) + 11 L-Aspartyl-tRNA(Asp) + 15 L-Glutamyl-tRNA(Glu) → 766 H+ + 766 Phosphate + 383 ADP + 383 GDP + 5 tRNA(Tyr) + 9 tRNA(Ala) + 10 tRNA(Arg) + 7 tRNA(Asn) + tRNA(Cys) + 7 tRNA(Gln) + 14 tRNA(Gly) + 5 tRNA(His) + 8 tRNA(Ile) + 29 tRNA(Leu) + 11 tRNA(Lys) + 4 tRNA(Met) + 7 tRNA(Phe) + 6 tRNA(Pro) + 9 tRNA(Ser) + 12 tRNA(Thr) + 6 tRNA(Trp) + 15 tRNA(Val) + 11 tRNA(Asp) + 15 tRNA (Glu) + PAS_chr1-1_0180_peptide  (cytoplasm)

17091. r_PAS_chr1-1_0181_peptide_translation
   3618 H2O + 1809 ATP + 1809 GTP + 35 L-Tyrosyl-tRNA(Tyr) + 74 L-Alanyl-tRNA(Ala) + 24 L-Arginyl-tRNA(Arg) + 46 L-Asparaginyl-tRNA(Asn) + 5 L-Cysteinyl-tRNA(Cys) + 21 L-Glutaminyl-tRNA(Gln) + 43 Glycyl-tRNA(Gly) + 18 L-Histidyl-tRNA(His) + 44 L-Isoleucyl-tRNA(Ile) + 85 L-Leucyl-tRNA(Leu) + 61 L-Lysine-tRNA (Lys) + 4 L-Methionyl-tRNA (Met) + 39 L-Phenylalanyl-tRNA(Phe) + 35 L-Prolyl-tRNA(Pro) + 80 L-Seryl-tRNA(Ser) + 47 L-Threonyl-tRNA(Thr) + 19 L-Tryptophanyl-tRNA(Trp) + 86 L-Valyl-tRNA(Val) + 70 L-Aspartyl-tRNA(Asp) + 68 L-Glutamyl-tRNA(Glu) → 3618 H+ + 3618 Phosphate + 1809 ADP + 1809 GDP + 35 tRNA(Tyr) + 74 tRNA(Ala) + 24 tRNA(Arg) + 46 tRNA(Asn) + 5 tRNA(Cys) + 21 tRNA(Gln) + 43 tRNA(Gly) + 18 tRNA(His) + 44 tRNA(Ile) + 85 tRNA(Leu) + 61 tRNA(Lys) + 4 tRNA(Met) + 39 tRNA(Phe) + 35 tRNA(Pro) + 80 tRNA(Ser) + 47 tRNA(Thr) + 19 tRNA(Trp) + 86 tRNA(Val) + 70 tRNA(Asp) + 68 tRNA (Glu) + PAS_chr1-1_0181_peptide  (cytoplasm)

17092. r_PAS_chr1-1_0237_peptide_translation
   1494 H2O + 747 ATP + 747 GTP + 5 L-Tyrosyl-tRNA(Tyr) + 18 L-Alanyl-tRNA(Ala) + 13 L-Arginyl-tRNA(Arg) + 16 L-Asparaginyl-tRNA(Asn) + 6 L-Cysteinyl-tRNA(Cys) + 14 L-Glutaminyl-tRNA(Gln) + 21 Glycyl-tRNA(Gly) + 9 L-Histidyl-tRNA(His) + 28 L-Isoleucyl-tRNA(Ile) + 46 L-Leucyl-tRNA(Leu) + 26 L-Lysine-tRNA (Lys) + 6 L-Methionyl-tRNA (Met) + 17 L-Phenylalanyl-tRNA(Phe) + 14 L-Prolyl-tRNA(Pro) + 33 L-Seryl-tRNA(Ser) + 17 L-Threonyl-tRNA(Thr) + 2 L-Tryptophanyl-tRNA(Trp) + 23 L-Valyl-tRNA(Val) + 23 L-Aspartyl-tRNA(Asp) + 36 L-Glutamyl-tRNA(Glu) → 1494 H+ + 1494 Phosphate + 747 ADP + 747 GDP + 5 tRNA(Tyr) + 18 tRNA(Ala) + 13 tRNA(Arg) + 16 tRNA(Asn) + 6 tRNA(Cys) + 14 tRNA(Gln) + 21 tRNA(Gly) + 9 tRNA(His) + 28 tRNA(Ile) + 46 tRNA(Leu) + 26 tRNA(Lys) + 6 tRNA(Met) + 17 tRNA(Phe) + 14 tRNA(Pro) + 33 tRNA(Ser) + 17 tRNA(Thr) + 2 tRNA(Trp) + 23 tRNA(Val) + 23 tRNA(Asp) + 36 tRNA (Glu) + PAS_chr1-1_0237_peptide  (cytoplasm)

17093. r_PAS_chr1-1_0294_peptide_translation
   4830 H2O + 2415 ATP + 2415 GTP + 41 L-Tyrosyl-tRNA(Tyr) + 86 L-Alanyl-tRNA(Ala) + 57 L-Arginyl-tRNA(Arg) + 53 L-Asparaginyl-tRNA(Asn) + 13 L-Cysteinyl-tRNA(Cys) + 61 L-Glutaminyl-tRNA(Gln) + 61 Glycyl-tRNA(Gly) + 27 L-Histidyl-tRNA(His) + 79 L-Isoleucyl-tRNA(Ile) + 121 L-Leucyl-tRNA(Leu) + 82 L-Lysine-tRNA (Lys) + 14 L-Methionyl-tRNA (Met) + 55 L-Phenylalanyl-tRNA(Phe) + 42 L-Prolyl-tRNA(Pro) + 81 L-Seryl-tRNA(Ser) + 72 L-Threonyl-tRNA(Thr) + 19 L-Tryptophanyl-tRNA(Trp) + 85 L-Valyl-tRNA(Val) + 78 L-Aspartyl-tRNA(Asp) + 80 L-Glutamyl-tRNA(Glu) → 4830 H+ + 4830 Phosphate + 2415 ADP + 2415 GDP + 41 tRNA(Tyr) + 86 tRNA(Ala) + 57 tRNA(Arg) + 53 tRNA(Asn) + 13 tRNA(Cys) + 61 tRNA(Gln) + 61 tRNA(Gly) + 27 tRNA(His) + 79 tRNA(Ile) + 121 tRNA(Leu) + 82 tRNA(Lys) + 14 tRNA(Met) + 55 tRNA(Phe) + 42 tRNA(Pro) + 81 tRNA(Ser) + 72 tRNA(Thr) + 19 tRNA(Trp) + 85 tRNA(Val) + 78 tRNA(Asp) + 80 tRNA (Glu) + PAS_chr1-1_0294_peptide  (cytoplasm)

17094. r_PAS_chr1-1_0367_peptide_translation
   1410 H2O + 705 ATP + 705 GTP + 10 L-Tyrosyl-tRNA(Tyr) + 15 L-Alanyl-tRNA(Ala) + 10 L-Arginyl-tRNA(Arg) + 18 L-Asparaginyl-tRNA(Asn) + 4 L-Cysteinyl-tRNA(Cys) + 18 L-Glutaminyl-tRNA(Gln) + 26 Glycyl-tRNA(Gly) + 4 L-Histidyl-tRNA(His) + 16 L-Isoleucyl-tRNA(Ile) + 33 L-Leucyl-tRNA(Leu) + 31 L-Lysine-tRNA (Lys) + 9 L-Methionyl-tRNA (Met) + 18 L-Phenylalanyl-tRNA(Phe) + 23 L-Prolyl-tRNA(Pro) + 33 L-Seryl-tRNA(Ser) + 23 L-Threonyl-tRNA(Thr) + L-Tryptophanyl-tRNA(Trp) + 20 L-Valyl-tRNA(Val) + 18 L-Aspartyl-tRNA(Asp) + 22 L-Glutamyl-tRNA(Glu) → 1410 H+ + 1410 Phosphate + 705 ADP + 705 GDP + 10 tRNA(Tyr) + 15 tRNA(Ala) + 10 tRNA(Arg) + 18 tRNA(Asn) + 4 tRNA(Cys) + 18 tRNA(Gln) + 26 tRNA(Gly) + 4 tRNA(His) + 16 tRNA(Ile) + 33 tRNA(Leu) + 31 tRNA(Lys) + 9 tRNA(Met) + 18 tRNA(Phe) + 23 tRNA(Pro) + 33 tRNA(Ser) + 23 tRNA(Thr) + tRNA(Trp) + 20 tRNA(Val) + 18 tRNA(Asp) + 22 tRNA (Glu) + PAS_chr1-1_0367_peptide  (cytoplasm)

17095. r_PAS_chr1-1_0437_peptide_translation
   994 H2O + 497 ATP + 497 GTP + 10 L-Tyrosyl-tRNA(Tyr) + 16 L-Alanyl-tRNA(Ala) + 8 L-Arginyl-tRNA(Arg) + 13 L-Asparaginyl-tRNA(Asn) + 4 L-Cysteinyl-tRNA(Cys) + 12 L-Glutaminyl-tRNA(Gln) + 11 Glycyl-tRNA(Gly) + 7 L-Histidyl-tRNA(His) + 18 L-Isoleucyl-tRNA(Ile) + 19 L-Leucyl-tRNA(Leu) + 17 L-Lysine-tRNA (Lys) + 5 L-Methionyl-tRNA (Met) + 13 L-Phenylalanyl-tRNA(Phe) + 17 L-Prolyl-tRNA(Pro) + 20 L-Seryl-tRNA(Ser) + 16 L-Threonyl-tRNA(Thr) + 4 L-Tryptophanyl-tRNA(Trp) + 10 L-Valyl-tRNA(Val) + 16 L-Aspartyl-tRNA(Asp) + 12 L-Glutamyl-tRNA(Glu) → 994 H+ + 994 Phosphate + 497 ADP + 497 GDP + 10 tRNA(Tyr) + 16 tRNA(Ala) + 8 tRNA(Arg) + 13 tRNA(Asn) + 4 tRNA(Cys) + 12 tRNA(Gln) + 11 tRNA(Gly) + 7 tRNA(His) + 18 tRNA(Ile) + 19 tRNA(Leu) + 17 tRNA(Lys) + 5 tRNA(Met) + 13 tRNA(Phe) + 17 tRNA(Pro) + 20 tRNA(Ser) + 16 tRNA(Thr) + 4 tRNA(Trp) + 10 tRNA(Val) + 16 tRNA(Asp) + 12 tRNA (Glu) + PAS_chr1-1_0437_peptide  (cytoplasm)

17096. r_PAS_chr1-1_0491_peptide_translation
   478 H2O + 239 ATP + 239 GTP + 5 L-Tyrosyl-tRNA(Tyr) + 5 L-Alanyl-tRNA(Ala) + 2 L-Arginyl-tRNA(Arg) + 6 L-Asparaginyl-tRNA(Asn) + 2 L-Cysteinyl-tRNA(Cys) + 4 L-Glutaminyl-tRNA(Gln) + 5 Glycyl-tRNA(Gly) + 4 L-Histidyl-tRNA(His) + 10 L-Isoleucyl-tRNA(Ile) + 11 L-Leucyl-tRNA(Leu) + 9 L-Lysine-tRNA (Lys) + 3 L-Methionyl-tRNA (Met) + 12 L-Phenylalanyl-tRNA(Phe) + 7 L-Prolyl-tRNA(Pro) + 12 L-Seryl-tRNA(Ser) + 8 L-Threonyl-tRNA(Thr) + 2 L-Tryptophanyl-tRNA(Trp) + 6 L-Valyl-tRNA(Val) + 3 L-Aspartyl-tRNA(Asp) + 3 L-Glutamyl-tRNA(Glu) → 478 H+ + 478 Phosphate + 239 ADP + 239 GDP + 5 tRNA(Tyr) + 5 tRNA(Ala) + 2 tRNA(Arg) + 6 tRNA(Asn) + 2 tRNA(Cys) + 4 tRNA(Gln) + 5 tRNA(Gly) + 4 tRNA(His) + 10 tRNA(Ile) + 11 tRNA(Leu) + 9 tRNA(Lys) + 3 tRNA(Met) + 12 tRNA(Phe) + 7 tRNA(Pro) + 12 tRNA(Ser) + 8 tRNA(Thr) + 2 tRNA(Trp) + 6 tRNA(Val) + 3 tRNA(Asp) + 3 tRNA (Glu) + PAS_chr1-1_0491_peptide  (cytoplasm)

17097. r_PAS_chr1-3_0053_peptide_translation
   1442 H2O + 721 ATP + 721 GTP + 13 L-Tyrosyl-tRNA(Tyr) + 23 L-Alanyl-tRNA(Ala) + 26 L-Arginyl-tRNA(Arg) + 18 L-Asparaginyl-tRNA(Asn) + 16 L-Cysteinyl-tRNA(Cys) + 11 L-Glutaminyl-tRNA(Gln) + 15 Glycyl-tRNA(Gly) + 9 L-Histidyl-tRNA(His) + 11 L-Isoleucyl-tRNA(Ile) + 36 L-Leucyl-tRNA(Leu) + 28 L-Lysine-tRNA (Lys) + 8 L-Methionyl-tRNA (Met) + 16 L-Phenylalanyl-tRNA(Phe) + 12 L-Prolyl-tRNA(Pro) + 30 L-Seryl-tRNA(Ser) + 12 L-Threonyl-tRNA(Thr) + 7 L-Tryptophanyl-tRNA(Trp) + 19 L-Valyl-tRNA(Val) + 23 L-Aspartyl-tRNA(Asp) + 27 L-Glutamyl-tRNA(Glu) → 1442 H+ + 1442 Phosphate + 721 ADP + 721 GDP + 13 tRNA(Tyr) + 23 tRNA(Ala) + 26 tRNA(Arg) + 18 tRNA(Asn) + 16 tRNA(Cys) + 11 tRNA(Gln) + 15 tRNA(Gly) + 9 tRNA(His) + 11 tRNA(Ile) + 36 tRNA(Leu) + 28 tRNA(Lys) + 8 tRNA(Met) + 16 tRNA(Phe) + 12 tRNA(Pro) + 30 tRNA(Ser) + 12 tRNA(Thr) + 7 tRNA(Trp) + 19 tRNA(Val) + 23 tRNA(Asp) + 27 tRNA (Glu) + PAS_chr1-3_0053_peptide  (cytoplasm)

17098. r_PAS_chr1-3_0057_peptide_translation
   1162 H2O + 581 ATP + 581 GTP + 6 L-Tyrosyl-tRNA(Tyr) + 24 L-Alanyl-tRNA(Ala) + 10 L-Arginyl-tRNA(Arg) + 12 L-Asparaginyl-tRNA(Asn) + 5 L-Cysteinyl-tRNA(Cys) + 9 L-Glutaminyl-tRNA(Gln) + 23 Glycyl-tRNA(Gly) + 9 L-Histidyl-tRNA(His) + 20 L-Isoleucyl-tRNA(Ile) + 18 L-Leucyl-tRNA(Leu) + 20 L-Lysine-tRNA (Lys) + 2 L-Methionyl-tRNA (Met) + 7 L-Phenylalanyl-tRNA(Phe) + 10 L-Prolyl-tRNA(Pro) + 26 L-Seryl-tRNA(Ser) + 11 L-Threonyl-tRNA(Thr) + 15 L-Tryptophanyl-tRNA(Trp) + 25 L-Valyl-tRNA(Val) + 21 L-Aspartyl-tRNA(Asp) + 17 L-Glutamyl-tRNA(Glu) → 1162 H+ + 1162 Phosphate + 581 ADP + 581 GDP + 6 tRNA(Tyr) + 24 tRNA(Ala) + 10 tRNA(Arg) + 12 tRNA(Asn) + 5 tRNA(Cys) + 9 tRNA(Gln) + 23 tRNA(Gly) + 9 tRNA(His) + 20 tRNA(Ile) + 18 tRNA(Leu) + 20 tRNA(Lys) + 2 tRNA(Met) + 7 tRNA(Phe) + 10 tRNA(Pro) + 26 tRNA(Ser) + 11 tRNA(Thr) + 15 tRNA(Trp) + 25 tRNA(Val) + 21 tRNA(Asp) + 17 tRNA (Glu) + PAS_chr1-3_0057_peptide  (cytoplasm)

17099. r_PAS_chr1-3_0080_peptide_translation
   766 H2O + 383 ATP + 383 GTP + 7 L-Tyrosyl-tRNA(Tyr) + 8 L-Alanyl-tRNA(Ala) + 6 L-Arginyl-tRNA(Arg) + 15 L-Asparaginyl-tRNA(Asn) + 2 L-Cysteinyl-tRNA(Cys) + 5 L-Glutaminyl-tRNA(Gln) + 11 Glycyl-tRNA(Gly) + 13 L-Isoleucyl-tRNA(Ile) + 21 L-Leucyl-tRNA(Leu) + 18 L-Lysine-tRNA (Lys) + 5 L-Methionyl-tRNA (Met) + 10 L-Phenylalanyl-tRNA(Phe) + 6 L-Prolyl-tRNA(Pro) + 9 L-Seryl-tRNA(Ser) + 9 L-Threonyl-tRNA(Thr) + L-Tryptophanyl-tRNA(Trp) + 15 L-Valyl-tRNA(Val) + 14 L-Aspartyl-tRNA(Asp) + 16 L-Glutamyl-tRNA(Glu) → 766 H+ + 766 Phosphate + 383 ADP + 383 GDP + 7 tRNA(Tyr) + 8 tRNA(Ala) + 6 tRNA(Arg) + 15 tRNA(Asn) + 2 tRNA(Cys) + 5 tRNA(Gln) + 11 tRNA(Gly) + 13 tRNA(Ile) + 21 tRNA(Leu) + 18 tRNA(Lys) + 5 tRNA(Met) + 10 tRNA(Phe) + 6 tRNA(Pro) + 9 tRNA(Ser) + 9 tRNA(Thr) + tRNA(Trp) + 15 tRNA(Val) + 14 tRNA(Asp) + 16 tRNA (Glu) + PAS_chr1-3_0080_peptide  (cytoplasm)

17100. r_PAS_chr1-3_0091_peptide_translation
   962 H2O + 481 ATP + 481 GTP + 8 L-Tyrosyl-tRNA(Tyr) + 13 L-Alanyl-tRNA(Ala) + 14 L-Arginyl-tRNA(Arg) + 20 L-Asparaginyl-tRNA(Asn) + 3 L-Cysteinyl-tRNA(Cys) + 9 L-Glutaminyl-tRNA(Gln) + 13 Glycyl-tRNA(Gly) + 5 L-Histidyl-tRNA(His) + 18 L-Isoleucyl-tRNA(Ile) + 21 L-Leucyl-tRNA(Leu) + 10 L-Lysine-tRNA (Lys) + 6 L-Methionyl-tRNA (Met) + 14 L-Phenylalanyl-tRNA(Phe) + 8 L-Prolyl-tRNA(Pro) + 20 L-Seryl-tRNA(Ser) + 14 L-Threonyl-tRNA(Thr) + 2 L-Tryptophanyl-tRNA(Trp) + 13 L-Valyl-tRNA(Val) + 12 L-Aspartyl-tRNA(Asp) + 17 L-Glutamyl-tRNA(Glu) → 962 H+ + 962 Phosphate + 481 ADP + 481 GDP + 8 tRNA(Tyr) + 13 tRNA(Ala) + 14 tRNA(Arg) + 20 tRNA(Asn) + 3 tRNA(Cys) + 9 tRNA(Gln) + 13 tRNA(Gly) + 5 tRNA(His) + 18 tRNA(Ile) + 21 tRNA(Leu) + 10 tRNA(Lys) + 6 tRNA(Met) + 14 tRNA(Phe) + 8 tRNA(Pro) + 20 tRNA(Ser) + 14 tRNA(Thr) + 2 tRNA(Trp) + 13 tRNA(Val) + 12 tRNA(Asp) + 17 tRNA (Glu) + PAS_chr1-3_0091_peptide  (cytoplasm)

17101. r_PAS_chr1-3_0140_peptide_translation
   614 H2O + 307 ATP + 307 GTP + 9 L-Tyrosyl-tRNA(Tyr) + 7 L-Alanyl-tRNA(Ala) + 8 L-Arginyl-tRNA(Arg) + 5 L-Asparaginyl-tRNA(Asn) + 2 L-Cysteinyl-tRNA(Cys) + 9 L-Glutaminyl-tRNA(Gln) + 5 Glycyl-tRNA(Gly) + 3 L-Histidyl-tRNA(His) + 13 L-Isoleucyl-tRNA(Ile) + 21 L-Leucyl-tRNA(Leu) + 15 L-Lysine-tRNA (Lys) + 5 L-Methionyl-tRNA (Met) + 5 L-Phenylalanyl-tRNA(Phe) + 6 L-Seryl-tRNA(Ser) + 5 L-Threonyl-tRNA(Thr) + L-Tryptophanyl-tRNA(Trp) + 10 L-Valyl-tRNA(Val) + 11 L-Aspartyl-tRNA(Asp) + 13 L-Glutamyl-tRNA(Glu) → 614 H+ + 614 Phosphate + 307 ADP + 307 GDP + 9 tRNA(Tyr) + 7 tRNA(Ala) + 8 tRNA(Arg) + 5 tRNA(Asn) + 2 tRNA(Cys) + 9 tRNA(Gln) + 5 tRNA(Gly) + 3 tRNA(His) + 13 tRNA(Ile) + 21 tRNA(Leu) + 15 tRNA(Lys) + 5 tRNA(Met) + 5 tRNA(Phe) + 6 tRNA(Ser) + 5 tRNA(Thr) + tRNA(Trp) + 10 tRNA(Val) + 11 tRNA(Asp) + 13 tRNA (Glu) + PAS_chr1-3_0140_peptide  (cytoplasm)

17102. r_PAS_chr1-3_0161_peptide_translation
   534 H2O + 267 ATP + 267 GTP + 3 L-Tyrosyl-tRNA(Tyr) + 4 L-Alanyl-tRNA(Ala) + 8 L-Arginyl-tRNA(Arg) + 8 L-Asparaginyl-tRNA(Asn) + 5 L-Glutaminyl-tRNA(Gln) + 3 Glycyl-tRNA(Gly) + 2 L-Histidyl-tRNA(His) + 3 L-Isoleucyl-tRNA(Ile) + 18 L-Leucyl-tRNA(Leu) + 11 L-Lysine-tRNA (Lys) + 9 L-Methionyl-tRNA (Met) + 8 L-Phenylalanyl-tRNA(Phe) + 2 L-Prolyl-tRNA(Pro) + 19 L-Seryl-tRNA(Ser) + 7 L-Threonyl-tRNA(Thr) + 5 L-Tryptophanyl-tRNA(Trp) + 4 L-Valyl-tRNA(Val) + 8 L-Aspartyl-tRNA(Asp) + 6 L-Glutamyl-tRNA(Glu) → 534 H+ + 534 Phosphate + 267 ADP + 267 GDP + 3 tRNA(Tyr) + 4 tRNA(Ala) + 8 tRNA(Arg) + 8 tRNA(Asn) + 5 tRNA(Gln) + 3 tRNA(Gly) + 2 tRNA(His) + 3 tRNA(Ile) + 18 tRNA(Leu) + 11 tRNA(Lys) + 9 tRNA(Met) + 8 tRNA(Phe) + 2 tRNA(Pro) + 19 tRNA(Ser) + 7 tRNA(Thr) + 5 tRNA(Trp) + 4 tRNA(Val) + 8 tRNA(Asp) + 6 tRNA (Glu) + PAS_chr1-3_0161_peptide  (cytoplasm)

17103. r_PAS_chr1-3_0202_peptide_translation
   1918 H2O + 959 ATP + 959 GTP + 17 L-Tyrosyl-tRNA(Tyr) + 31 L-Alanyl-tRNA(Ala) + 15 L-Arginyl-tRNA(Arg) + 10 L-Asparaginyl-tRNA(Asn) + 3 L-Cysteinyl-tRNA(Cys) + 22 L-Glutaminyl-tRNA(Gln) + 41 Glycyl-tRNA(Gly) + 3 L-Histidyl-tRNA(His) + 35 L-Isoleucyl-tRNA(Ile) + 60 L-Leucyl-tRNA(Leu) + 23 L-Lysine-tRNA (Lys) + 17 L-Methionyl-tRNA (Met) + 33 L-Phenylalanyl-tRNA(Phe) + 24 L-Prolyl-tRNA(Pro) + 36 L-Seryl-tRNA(Ser) + 32 L-Threonyl-tRNA(Thr) + 5 L-Tryptophanyl-tRNA(Trp) + 39 L-Valyl-tRNA(Val) + 15 L-Aspartyl-tRNA(Asp) + 18 L-Glutamyl-tRNA(Glu) → 1918 H+ + 1918 Phosphate + 959 ADP + 959 GDP + 17 tRNA(Tyr) + 31 tRNA(Ala) + 15 tRNA(Arg) + 10 tRNA(Asn) + 3 tRNA(Cys) + 22 tRNA(Gln) + 41 tRNA(Gly) + 3 tRNA(His) + 35 tRNA(Ile) + 60 tRNA(Leu) + 23 tRNA(Lys) + 17 tRNA(Met) + 33 tRNA(Phe) + 24 tRNA(Pro) + 36 tRNA(Ser) + 32 tRNA(Thr) + 5 tRNA(Trp) + 39 tRNA(Val) + 15 tRNA(Asp) + 18 tRNA (Glu) + PAS_chr1-3_0202_peptide  (cytoplasm)

17104. r_PAS_chr1-3_0209_peptide_translation
   1086 H2O + 543 ATP + 543 GTP + 10 L-Tyrosyl-tRNA(Tyr) + 16 L-Alanyl-tRNA(Ala) + 9 L-Arginyl-tRNA(Arg) + 22 L-Asparaginyl-tRNA(Asn) + L-Cysteinyl-tRNA(Cys) + 28 L-Glutaminyl-tRNA(Gln) + 9 Glycyl-tRNA(Gly) + L-Histidyl-tRNA(His) + 24 L-Isoleucyl-tRNA(Ile) + 35 L-Leucyl-tRNA(Leu) + 17 L-Lysine-tRNA (Lys) + 7 L-Methionyl-tRNA (Met) + 13 L-Phenylalanyl-tRNA(Phe) + 3 L-Prolyl-tRNA(Pro) + 13 L-Seryl-tRNA(Ser) + 5 L-Threonyl-tRNA(Thr) + 2 L-Tryptophanyl-tRNA(Trp) + 12 L-Valyl-tRNA(Val) + 18 L-Aspartyl-tRNA(Asp) + 26 L-Glutamyl-tRNA(Glu) → 1086 H+ + 1086 Phosphate + 543 ADP + 543 GDP + 10 tRNA(Tyr) + 16 tRNA(Ala) + 9 tRNA(Arg) + 22 tRNA(Asn) + tRNA(Cys) + 28 tRNA(Gln) + 9 tRNA(Gly) + tRNA(His) + 24 tRNA(Ile) + 35 tRNA(Leu) + 17 tRNA(Lys) + 7 tRNA(Met) + 13 tRNA(Phe) + 3 tRNA(Pro) + 13 tRNA(Ser) + 5 tRNA(Thr) + 2 tRNA(Trp) + 12 tRNA(Val) + 18 tRNA(Asp) + 26 tRNA (Glu) + PAS_chr1-3_0209_peptide  (cytoplasm)

17105. r_PAS_chr1-3_0236_peptide_translation
   762 H2O + 381 ATP + 381 GTP + 11 L-Tyrosyl-tRNA(Tyr) + 9 L-Alanyl-tRNA(Ala) + 10 L-Arginyl-tRNA(Arg) + 3 L-Asparaginyl-tRNA(Asn) + 3 L-Cysteinyl-tRNA(Cys) + 10 L-Glutaminyl-tRNA(Gln) + 6 Glycyl-tRNA(Gly) + 4 L-Histidyl-tRNA(His) + 13 L-Isoleucyl-tRNA(Ile) + 27 L-Leucyl-tRNA(Leu) + 11 L-Lysine-tRNA (Lys) + 6 L-Methionyl-tRNA (Met) + 16 L-Phenylalanyl-tRNA(Phe) + 10 L-Prolyl-tRNA(Pro) + 10 L-Seryl-tRNA(Ser) + 5 L-Threonyl-tRNA(Thr) + 5 L-Tryptophanyl-tRNA(Trp) + 12 L-Valyl-tRNA(Val) + 11 L-Aspartyl-tRNA(Asp) + 8 L-Glutamyl-tRNA(Glu) → 762 H+ + 762 Phosphate + 381 ADP + 381 GDP + 11 tRNA(Tyr) + 9 tRNA(Ala) + 10 tRNA(Arg) + 3 tRNA(Asn) + 3 tRNA(Cys) + 10 tRNA(Gln) + 6 tRNA(Gly) + 4 tRNA(His) + 13 tRNA(Ile) + 27 tRNA(Leu) + 11 tRNA(Lys) + 6 tRNA(Met) + 16 tRNA(Phe) + 10 tRNA(Pro) + 10 tRNA(Ser) + 5 tRNA(Thr) + 5 tRNA(Trp) + 12 tRNA(Val) + 11 tRNA(Asp) + 8 tRNA (Glu) + PAS_chr1-3_0236_peptide  (cytoplasm)

17106. r_PAS_chr1-4_0010_peptide_translation
   2686 H2O + 1343 ATP + 1343 GTP + 20 L-Tyrosyl-tRNA(Tyr) + 38 L-Alanyl-tRNA(Ala) + 31 L-Arginyl-tRNA(Arg) + 34 L-Asparaginyl-tRNA(Asn) + 9 L-Cysteinyl-tRNA(Cys) + 27 L-Glutaminyl-tRNA(Gln) + 15 Glycyl-tRNA(Gly) + 8 L-Histidyl-tRNA(His) + 58 L-Isoleucyl-tRNA(Ile) + 84 L-Leucyl-tRNA(Leu) + 43 L-Lysine-tRNA (Lys) + 15 L-Methionyl-tRNA (Met) + 23 L-Phenylalanyl-tRNA(Phe) + 31 L-Prolyl-tRNA(Pro) + 56 L-Seryl-tRNA(Ser) + 35 L-Threonyl-tRNA(Thr) + 3 L-Tryptophanyl-tRNA(Trp) + 51 L-Valyl-tRNA(Val) + 40 L-Aspartyl-tRNA(Asp) + 50 L-Glutamyl-tRNA(Glu) → 2686 H+ + 2686 Phosphate + 1343 ADP + 1343 GDP + 20 tRNA(Tyr) + 38 tRNA(Ala) + 31 tRNA(Arg) + 34 tRNA(Asn) + 9 tRNA(Cys) + 27 tRNA(Gln) + 15 tRNA(Gly) + 8 tRNA(His) + 58 tRNA(Ile) + 84 tRNA(Leu) + 43 tRNA(Lys) + 15 tRNA(Met) + 23 tRNA(Phe) + 31 tRNA(Pro) + 56 tRNA(Ser) + 35 tRNA(Thr) + 3 tRNA(Trp) + 51 tRNA(Val) + 40 tRNA(Asp) + 50 tRNA (Glu) + PAS_chr1-4_0010_peptide  (cytoplasm)

17107. r_PAS_chr1-4_0034_peptide_translation
   1246 H2O + 623 ATP + 623 GTP + 15 L-Tyrosyl-tRNA(Tyr) + 12 L-Alanyl-tRNA(Ala) + 16 L-Arginyl-tRNA(Arg) + 17 L-Asparaginyl-tRNA(Asn) + 5 L-Cysteinyl-tRNA(Cys) + 12 L-Glutaminyl-tRNA(Gln) + 14 Glycyl-tRNA(Gly) + 9 L-Histidyl-tRNA(His) + 26 L-Isoleucyl-tRNA(Ile) + 28 L-Leucyl-tRNA(Leu) + 16 L-Lysine-tRNA (Lys) + 9 L-Methionyl-tRNA (Met) + 17 L-Phenylalanyl-tRNA(Phe) + 19 L-Prolyl-tRNA(Pro) + 21 L-Seryl-tRNA(Ser) + 11 L-Threonyl-tRNA(Thr) + 3 L-Tryptophanyl-tRNA(Trp) + 20 L-Valyl-tRNA(Val) + 16 L-Aspartyl-tRNA(Asp) + 25 L-Glutamyl-tRNA(Glu) → 1246 H+ + 1246 Phosphate + 623 ADP + 623 GDP + 15 tRNA(Tyr) + 12 tRNA(Ala) + 16 tRNA(Arg) + 17 tRNA(Asn) + 5 tRNA(Cys) + 12 tRNA(Gln) + 14 tRNA(Gly) + 9 tRNA(His) + 26 tRNA(Ile) + 28 tRNA(Leu) + 16 tRNA(Lys) + 9 tRNA(Met) + 17 tRNA(Phe) + 19 tRNA(Pro) + 21 tRNA(Ser) + 11 tRNA(Thr) + 3 tRNA(Trp) + 20 tRNA(Val) + 16 tRNA(Asp) + 25 tRNA (Glu) + PAS_chr1-4_0034_peptide  (cytoplasm)